Organism: Homo sapiens
Category: Metabolic

Summary
A triglyceride (TG, triacylglycerol, TAG, or triacylglyceride) is an ester derived from glycerol and three fatty acids. Triglycerides are the main constituents of body fat in humans and other animals, as well as vegetable fat. They are also present in the blood to enable the bidirectional transference of adipose fat and blood glucose from the liver, and are a major component of human skin oils. (Wikipedia) De novo biosynthesis of triglycerides is also known as the phosphatidic acid pathway, and it is mainly associated with the liver and adipose tissue. All membrane-localized enzymes are coloured dark green in the image. First, dihydroxyacetone phosphate (or glycerone phosphate) from glycolysis is used by the cytosolic enzyme glycerol-3-phosphate dehydrogenase [NAD(+)] to synthesize sn-glycerol 3-phosphate. Second, the mitochondrial outer membrane enzyme glycerol-3-phosphate acyltransferase esterifies an acyl-group to the sn-1 position of sn-glycerol 3-phosphate to form 1-acyl-sn-glycerol 3-phosphate (lysophosphatidic acid or LPA). The next three steps are localized to the endoplasmic reticulum membrane. The enzyme 1-acyl-sn-glycerol-3-phosphate acyltransferase converts LPA into phosphatidic acid (1,2-diacyl-sn-glycerol 3-phosphate) by esterifying an acyl-group to the sn-2 position of the glycerol backbone. Next, magnesium-dependent phosphatidate phosphatase catalyzes the conversion of phosphatidic acid into diacylglycerol. Last, the enzyme diacylglycerol O-acyltransferase synthesizes triacylglycerol from diacylglycerol and a fatty acyl-CoA.

Reactions and transport
1. NADH + Dihydroxyacetone phosphate + Hydrogen Ion => NAD + Glycerol 3-phosphate; enzyme: Glycerol-3-phosphate dehydrogenase [NAD(+)], cytoplasmic (GPD1)
2. Stearoyl-CoA + Glycerol 3-phosphate => Coenzyme A + LPA(18:0/0:0); enzyme: Glycerol-3-phosphate acyltransferase 1, mitochondrial (GPAM)
3. LPA(18:0/0:0) + Dihomo-gamma-Linolenoyl-CoA => Coenzyme A + PA(18:0/20:3(8Z,11Z,14Z)); enzyme: 1-acyl-sn-glycerol-3-phosphate acyltransferase alpha (AGPAT1)
4. Water + PA(18:0/20:3(8Z,11Z,14Z)) => DG(18:0/20:3(8Z,11Z,14Z)/0:0) + Phosphate; enzyme: Phosphatidate phosphatase LPIN1 (LPIN1)
5. Tetracosanoyl-CoA + DG(18:0/20:3(8Z,11Z,14Z)/0:0) => Coenzyme A + TG(18:0/20:3(8Z,11Z,14Z)/24:0); enzyme: Diacylglycerol O-acyltransferase 1 (DGAT1)

Linked pathways
Glycolysis via Dihydroxyacetone phosphate

Proteins
Glycerol-3-phosphate acyltransferase 1, mitochondrial (GPAM, Q9HCL2); Glycerol-3-phosphate dehydrogenase [NAD(+)], cytoplasmic (GPD1, P21695); 1-acyl-sn-glycerol-3-phosphate acyltransferase alpha (AGPAT1, Q99943); Diacylglycerol O-acyltransferase 1 (DGAT1, O75907); Phosphatidate phosphatase LPIN1 (LPIN1, Q14693)

Metabolites
Coenzyme A; DG(18:0/20:3(8Z,11Z,14Z)/0:0); Dihomo-gamma-Linolenoyl-CoA; Dihydroxyacetone phosphate; Glycerol 3-phosphate; Hydrogen Ion; LPA(18:0/0:0); NAD; NADH; PA(18:0/20:3(8Z,11Z,14Z)); Phosphate; Stearoyl-CoA; TG(18:0/20:3(8Z,11Z,14Z)/24:0); Tetracosanoyl-CoA; Water

References
PMID 18238778, PMID 21873652, PMID 16214399, PMID 8944226, PMID 24549054, PMID 7772607, PMID 14702039, PMID 17974005

Pathway: De Novo Triacylglycerol Biosynthesis TG(18:0/20:3(8Z,11Z,14Z)/24:0) (SMP0033013, PW033915)